Vitamin B6 metabolism - Lactobacillus johnsonii NCC 533
KEGG pathway ljo00750
Organism: Lactobacillus johnsonii NCC 533 (Prokaryotes > Bacteria > Bacilli > Lactobacillus)
Derived from the reference map by orthology, which does not show that the pathway is active here.
Class: Metabolism > Metabolism of cofactors and vitamins

## Reactions
* Pyridoxal => Pyridoxal phosphate. ATP + Pyridoxal <=> ADP + Pyridoxal phosphate (R00174, EC 2.7.1.35). Catalysed by pyridoxine kinase: LJ_1562.
* Pyridoxine => Pyridoxine phosphate. ATP + Pyridoxine <=> ADP + Pyridoxine phosphate (R01909, EC 2.7.1.35). Catalysed by pyridoxine kinase: LJ_1562.
* Pyridoxamine => Pyridoxamine phosphate. ATP + Pyridoxamine <=> ADP + Pyridoxamine phosphate (R02493, EC 2.7.1.35). Catalysed by pyridoxine kinase: LJ_1562.
